EMBL GEMs Eubacterium dolichum DSM 3991: Transport, extracellular
Organism: Eubacterium dolichum DSM 3991
24 reactions and 4 genes.
The model file names no subsystems; reactions are grouped by the subsystem or pathway that their identifiers have in BiGG, VMH, KEGG or MetaCyc, so a group may be only a fragment of its pathway.

1. Acetaldehyde reversible transport (ACALDt)
   Acetaldehyde [extracellular space] ⇌ Acetaldehyde [cytosol]
   Genes: none (spontaneous)

2. Adenine transport in via proton symport (ADEt2)
   Adenine [extracellular space] + H+ [extracellular space] → Adenine [cytosol] + H+ [cytosol]

3. L alanine reversible transport via proton symport (ALAt2r)
   L-Alanine [extracellular space] + H+ [extracellular space] ⇌ L-Alanine [cytosol] + H+ [cytosol]
   Genes: EUBDOL_RS00610 [WP_004797461_1]

4. Alanine-Sodium symporter (ALAt4)
   L-Alanine [extracellular space] + Sodium [extracellular space] → L-Alanine [cytosol] + Sodium [cytosol]
   Genes: EUBDOL_RS00610 [WP_004797461_1]

5. D arabinose reversible transport (ARAB_Dt)
   D Arabinose [extracellular space] ⇌ D Arabinose [cytosol]

6. Butyrate transport via proton symport, reversible (BUTt2r)
   Butyrate (n-C4:0) [extracellular space] + H+ [extracellular space] ⇌ Butyrate (n-C4:0) [cytosol] + H+ [cytosol]

7. Benzoate transport (diffusion) (BZt)
   Benzoate [extracellular space] ⇌ Benzoate [cytosol]
   Genes: none (spontaneous)

8. Choline transport via proton symport (CHLt2)
   Choline [extracellular space] + H+ [extracellular space] ⇌ Choline [cytosol] + H+ [cytosol]

9. CO2 transporter via diffusion (CO2t)
   CO2 [extracellular space] ⇌ CO2 [cytosol]
   Genes: none (spontaneous)

10. M-diaminopimelic acid ABC transport (DAPabc)
   ATP [cytosol] + H2O [cytosol] + Meso-2,6-Diaminoheptanedioate [extracellular space] → Meso-2,6-Diaminoheptanedioate [cytosol] + ADP [cytosol] + H+ [cytosol] + Phosphate [cytosol]

11. Deoxycytidine transport in via proton symport (DCYTt2)
   Deoxycytidine [extracellular space] + H+ [extracellular space] → Deoxycytidine [cytosol] + H+ [cytosol]

12. Ethanolamine transport via diffusion  extracellular (ETHAt)
   Ethanolamine [extracellular space] ⇌ Ethanolamine [cytosol]

13. Glycolate transport via proton symport, reversible (GLYCLTt2r)
   Glycolate [extracellular space] + H+ [extracellular space] ⇌ Glycolate [cytosol] + H+ [cytosol]

14. Glycine reversible transport via proton symport (GLYt2r)
   Glycine [extracellular space] + H+ [extracellular space] ⇌ Glycine [cytosol] + H+ [cytosol]
   Genes: EUBDOL_RS00610 [WP_004797461_1]

15. Guanine reversible transport via proton symport (GUAt2r)
   Guanine [extracellular space] + H+ [extracellular space] → Guanine [cytosol] + H+ [cytosol]
   Genes: EUBDOL_RS01285 [WP_004797724_1]

16. H2O transport via diffusion (H2Ot)
   H2O [extracellular space] ⇌ H2O [cytosol]
   Genes: none (spontaneous)

17. H2St
   Hydrogen sulfide [extracellular space] ⇌ Hydrogen sulfide [cytosol]
   Genes: none (spontaneous)

18. Hypoxanthine reversible transport via proton symport (HXANt2r)
   H+ [extracellular space] + Hypoxanthine [extracellular space] → H+ [cytosol] + Hypoxanthine [cytosol]
   Genes: EUBDOL_RS01285 [WP_004797724_1]

19. Potassium reversible transport  via proton symport (Kt2r)
   H+ [extracellular space] + Potassium [extracellular space] → H+ [cytosol] + Potassium [cytosol]
   Genes: EUBDOL_RS08460 [WP_004800514_1] or (WP_004800513.1 and EUBDOL_RS08460 [WP_004800514_1])

20. Ammonia reversible transport (NH4t)
   Ammonium [extracellular space] ⇌ Ammonium [cytosol]
   Genes: none (spontaneous)

21. O2 transport  diffusion (O2t)
   O2 [extracellular space] ⇌ O2 [cytosol]
   Genes: none (spontaneous)

22. Pantothenate reversible transport via proton symport (PNTOt2)
   H+ [extracellular space] + (R)-Pantothenate [extracellular space] ⇌ H+ [cytosol] + (R)-Pantothenate [cytosol]

23. Succinate transport via proton symport (SUCCt2r)
   H+ [extracellular space] + Succinate [extracellular space] ⇌ H+ [cytosol] + Succinate [cytosol]

24. Thiamine transport in via proton symport (THMt2)
   H+ [extracellular space] + Thiamin [extracellular space] → H+ [cytosol] + Thiamin [cytosol]

Genes: EUBDOL_RS00610, EUBDOL_RS01285, EUBDOL_RS08460, WP_004800513.1